One subsystem of 303.754 (emmamglass/ProbioticsAndWomensHealth), a genome-scale metabolic model of Pseudomonas putida: 8 reactions and 12 genes.
The model file names no subsystems; reactions are grouped by the subsystem or pathway that their identifiers have in BiGG, VMH, KEGG or MetaCyc, so a group may be only a fragment of its pathway.
The model names genes by KEGG entries, such as psed:DM292_00360. These are probably homologs, not this organism's own genes.

1. Undecaprenyl-diphosphate phosphohydrolase, EC 3.6.1.27
   Bactoprenyl diphosphate + H2O -> Undecaprenylphosphate + Phosphate + 2 H+  (cytosol)
   Genes: psed:DM292_00360 or sdj:NCTC13534_03031 or tmai:FVE67_06405 or ppuh:B479_12235 or rgi:RGI145_19695

2. Udpmurac(Oyl-L-Ala-D-Gamma-Glu-L-Lys-D-Ala-D-Ala):Undecaprenyl-Phosphate Phospho-N-Acetylmuramoyl-Pentapeptide-Transferase, EC 2.7.8.13
   UDPMurAc(oyl-L-Ala-D-gamma-Glu-L-Lys-D-Ala-D-Ala) + Undecaprenylphosphate <-> MurAc(oyl-L-Ala-D-gamma-Glu-L-Lys-D-Ala-D-Ala)-diphospho- undecaprenol + UMP  (cytosol)
   Genes: ppuh:B479_21925

3. Udp-N-Acetylmuramoyl-L-Alanyl-Gamma-D-Glutamyl-Meso-2,6-Diaminopimeloyl-D-Alanyl-D-Alanine:Undecaprenyl-Phosphate Phospho-N-Acetylmuramoyl-Pentapeptide-Transferase, EC 2.7.8.13
   Undecaprenylphosphate + UDP-N-acetylmuramoyl-L-alanyl-D-glutamyl-6-carboxy-L-lysyl-D-alanyl- D-alanine <-> UMP + Undecaprenyl-diphospho-N-acetylmuramoyl-L-alanyl-D-glutamyl-meso-2-6-diaminopimeloyl-D-alanyl-D-alanine  (cytosol)
   Genes: ppuh:B479_21925

4. Udp-N-Acetyl-D-Glucosamine:Undecaprenyl-Diphospho-N-Acetylmuramoyl-L-Alanyl-Gamma-D-Glutamyl-Meso-2,6-Diaminopimeloyl-D-Alanyl-D-Alanine 4-Beta-N-Acetylglucosaminlytransferase, EC 2.4.1.227
   Undecaprenyl-diphospho-N-acetylmuramoyl-L-alanyl-D-glutamyl-meso-2-6-diaminopimeloyl-D-alanyl-D-alanine + UDP-N-acetylglucosamine <-> Undecaprenyl-diphospho-N-acetylmuramoyl--N-acetylglucosamine-L-ala-D-glu-meso-2-6-diaminopimeloyl-D-ala-D-ala + UDP  (cytosol)
   Genes: lxy:O159_16300 or ppuh:B479_21910

5. Udp-N-Acetyl-D-Glucosamine:N-Acetyl-Alpha-D-Muramyl(Oyl-L-Ala-Gamma-D-Glu-L-Lys-D-Ala-D-Ala)-Diphosphoundecaprenol 4-Beta-N-Acetylglucosaminlytransferase, EC 2.4.1.227
   MurAc(oyl-L-Ala-D-gamma-Glu-L-Lys-D-Ala-D-Ala)-diphospho- undecaprenol + UDP-N-acetylglucosamine <-> Undecaprenyl-diphospho-N-acetylmuramoyl-(N-acetylglucosamine)-L-alanyl-gamma-D-glutamyl-L-lysyl-D-alanyl-D-alanine + UDP  (cytosol)
   Genes: lxy:O159_16300 or ppuh:B479_21910

6. Udp-N-Acetylmuramoyl-L-Alanyl-D-Glutamyl-L-Lysine:Alanyl-D-Alanine Ligase (Adp-Forming), EC 6.3.2.10
   UDP-N-acetylmuramoyl-L-alanyl-D-glutamyl-L-lysine + ATP + Ala-Ala <-> UDP-N-acetylmuramoyl-L-alanyl-D-glutamyl-L-lysyl-D-alanyl-D-alanine + ADP + Phosphate + H+  (cytosol)
   Genes: ppuh:B479_21930 or kim:G3T16_04170 or halk:CUU95_12670 or hmo:HM1_1592

7. UDP-N-acetylmuramoyl-L-alanyl-D-glutamate:L-lysine ligase, EC 6.3.2.7
   ATP + L-Lysine + UDP-N-acetylmuramoyl-L-alanyl-D-glutamate -> UDP-N-acetylmuramoyl-L-alanyl-gamma-D-glutamyl-L-lysine + ADP + Phosphate + H+  (cytosol)

8. UDP-N-acetylmuramoyl-L-alanyl-D-glutamyl-L-lysine:alanyl-D-alanine, EC 6.3.2.10
   ATP + Ala-Ala + UDP-N-acetylmuramoyl-L-alanyl-gamma-D-glutamyl-L-lysine -> UDPMurAc(oyl-L-Ala-D-gamma-Glu-L-Lys-D-Ala-D-Ala) + ADP + Phosphate + H+  (cytosol)

Genes: psed:DM292_00360, sdj:NCTC13534_03031, tmai:FVE67_06405, ppuh:B479_12235, rgi:RGI145_19695, ppuh:B479_21930, kim:G3T16_04170, halk:CUU95_12670, hmo:HM1_1592, lxy:O159_16300, ppuh:B479_21910, ppuh:B479_21925

Subsystem: Peptidoglycan biosynthesis